Cardiolipin Biosynthesis CL(i-14:0/i-17:0/a-15:0/i-22:0)[rac] (PW549911)

Organism: Mus musculus
Category: Metabolic
Propagated by homology from PW477114

Reactions among these elements
1. Dihydroxyacetone phosphate + NADH => Glycerol 3-phosphate + NAD; catalyst: Glycerol-3-phosphate dehydrogenase [NAD(+)], cytoplasmic (Gpd1)
2. Isotetradecanoyl-CoA + Glycerol 3-phosphate => Coenzyme A + LysoPA(i-14:0/0:0); catalyst: Glycerol-3-phosphate acyltransferase
3. LysoPA(i-14:0/0:0) + Isoheptadecanoyl-CoA => PA(i-14:0/i-17:0) + Coenzyme A; catalyst: 1-Acyl-sn-glycerol-3-phosphate acyltransferase epsilon
4. Cytidine triphosphate + PA(i-14:0/i-17:0) => Pyrophosphate + CDP-DG(i-14:0/i-17:0); catalyst: Phosphatidate cytidylyltransferase 2
5. CDP-DG(i-14:0/i-17:0) + Glycerol 3-phosphate => PGP(i-14:0/i-17:0) + Cytidine monophosphate; catalyst: CDP-diacylglycerol--glycerol-3-phosphate 3-phosphatidyltransferase, mitochondrial

Proteins
Glycerol-3-phosphate dehydrogenase [NAD(+)], cytoplasmic (Gpd1, P13707); Glycerol-3-phosphate dehydrogenase [NAD(+)], cytoplasmic (Gpd1, Q5DTS5); 1-Acyl-sn-glycerol-3-phosphate acyltransferase epsilon (Agpat5, Q9D1E8); 1-acyl-sn-glycerol-3-phosphate acyltransferase epsilon (Agpat5, Q8CGN6); Phosphatidate cytidylyltransferase 2 (Cds2, Q99L43); Phosphatidate cytidylyltransferase 2 (Cds2, Q6NSU1); CDP-diacylglycerol--glycerol-3-phosphate 3-phosphatidyltransferase, mitochondrial (Pgs1, Q8BHF7); CDP-diacylglycerol--glycerol-3-phosphate 3-phosphatidyltransferase, mitochondrial (Pgs1, Q8R4R7); Phosphatidylglycerophosphatase and protein-tyrosine phosphatase 1 (Ptpmt1, Q66GT5); Phosphatidylglycerophosphatase and protein-tyrosine phosphatase 1 (Ptpmt1, Q9D622); Glycerol-3-phosphate acyltransferase; Cardiolipin synthase

Genes in the diagram
Gpam, Crls1

Metabolites
CDP-DG(a-15:0/i-22:0); CDP-DG(i-14:0/i-17:0); Coenzyme A; Cytidine monophosphate; Cytidine triphosphate; Dihydroxyacetone phosphate; Glycerol 3-phosphate; Hydrogen Ion; Isoheptadecanoyl-CoA; Isotetradecanoyl-CoA; LysoPA(i-14:0/0:0); NAD; NADH; PA(i-14:0/i-17:0); PG(16:0/16:0); PGP(i-14:0/i-17:0); Phosphate; Pyrophosphate; Water

Description
Cardiolipin (CL) is an important component of the inner mitochondrial membrane where it constitutes about 20% of the total lipid composition. It is essential for the optimal function of numerous enzymes that are involved in mitochondrial energy metabolism (Wikipedia). Cardiolipin biosynthesis occurs mainly in the mitochondria, but there also exists an alternative synthesis route for CDP-diacylglycerol that takes place in the endoplasmic reticulum. This second route may supplement this pathway. All membrane-localized enzymes are coloured dark green in the image. First, dihydroxyacetone phosphate (or glycerone phosphate) from glycolysis is used by the cytosolic enzyme glycerol-3-phosphate dehydrogenase [NAD(+)] to synthesize sn-glycerol 3-phosphate. Second, the mitochondrial outer membrane enzyme glycerol-3-phosphate acyltransferase esterifies an acyl-group to the sn-1 position of sn-glycerol 3-phosphate to form 1-acyl-sn-glycerol 3-phosphate (lysophosphatidic acid or LPA). Third, the enzyme 1-acyl-sn-glycerol-3-phosphate acyltransferase converts LPA into phosphatidic acid (PA or 1,2-diacyl-sn-glycerol 3-phosphate) by esterifying an acyl-group to the sn-2 position of the glycerol backbone. PA is then transferred to the inner mitochondrial membrane to continue cardiolipin synthesis. Fourth, magnesium-dependent phosphatidate cytidylyltransferase catalyzes the conversion of PA into CDP-diacylglycerol. Fifth, CDP-diacylglycerol--glycerol-3-phosphate 3-phosphatidyltransferase synthesizes phosphatidylglycerophosphate (PGP). Sixth, phosphatidylglycerophosphatase and protein-tyrosine phosphatase dephosphorylates PGP to form phosphatidylglycerol (PG). Last, cardiolipin synthase catalyzes the synthesis of cardiolipin by transferring a phosphatidyl group from a second CDP-diacylglycerol to PG. It requires a divalent metal cation cofactor.